# Novobiocin biosynthesis - Paenarthrobacter sp. NyZ202
KEGG pathway pany00401
Organism: Paenarthrobacter sp. NyZ202 (Prokaryotes > Bacteria > Actinomycetota > Paenarthrobacter)
Genes are placed on KEGG's reference pathway by orthology. The organism may not use every step.
Only part of this genome's gene assignments is listed here.
Class: Metabolism > Biosynthesis of other secondary metabolites

## Reactions
* L-Tyrosine <=> 3-(4-Hydroxyphenyl)pyruvate. L-Tyrosine + 2-Oxoglutarate <=> 3-(4-Hydroxyphenyl)pyruvate + L-Glutamate (R00734, EC 2.6.1.1). Catalysed by aspartate aminotransferase: ACPFL9_15145, ACPFL9_19720.
